One subsystem of Lactobacillus plantarum strain Lp813 (Tjmoutinho/Lactobacillus), a genome-scale metabolic model of Lactiplantibacillus plantarum: 4 reactions and 5 genes.
The model file names no subsystems; reactions are grouped by the subsystem or pathway that their identifiers have in BiGG, VMH, KEGG or MetaCyc, so a group may be only a fragment of its pathway.

reaction | equation | compartment | EC | gene rule | PMID
rxn03366 | H2O + NADP + 5-(2'-Formylethyl)-4,6-dihydroxypicolinate <=> NADPH + 2 H+ + 5-(2'-Carboxyethyl)-4,6-dihydroxypicolinate | cytosol | 1.2.1.- | 1590_._485_._peg_._2932 | -
rxn03365 | H2O + NAD + 5-(2'-Formylethyl)-4,6-dihydroxypicolinate <=> NADH + 2 H+ + 5-(2'-Carboxyethyl)-4,6-dihydroxypicolinate | cytosol | 1.2.1.- | 1590_._485_._peg_._2932 | -
2-oxoadipate dehydrogenase complex | NAD + CoA + H+ + 2-Oxoadipate <=> NADH + CO2 + Glutaryl-CoA | cytosol | 1.2.4.2, 1.8.1.4, 2.3.1.61 | 1590_._485_._peg_._2184 or 1590_._485_._peg_._266 or 1590_._485_._peg_._79 | -
Indole-3-acetamide amidohydrolase | H2O + Indole-3-acetamide => NH3 + Indoleacetate | cytosol | 3.5.1.4 | 1590_._485_._peg_._1479 | -

Genes: 1590_._485_._peg_._2932, 1590_._485_._peg_._2184, 1590_._485_._peg_._266, 1590_._485_._peg_._79, 1590_._485_._peg_._1479

Subsystem: Tryptophan metabolism